28129.60 (emmamglass/Bacterial_Pathogens_GENRE_Database): Propanoate metabolism
Organism: Prevotella denticola
6 reactions and 6 genes.
The model file names no subsystems; reactions are grouped by the subsystem or pathway that their identifiers have in BiGG, VMH, KEGG or MetaCyc, so a group may be only a fragment of its pathway.
The model names genes by KEGG entries, such as pdn:HMPREF9137_0471. These are probably homologs, not this organism's own genes.

reaction | equation | compartment | EC | gene rule | PMID
ATP:propanoate adenyltransferase | Propionate + ATP -> Propionyladenylate + PPi | cytosol | 6.2.1.1, 6.2.1.17 | pdn:HMPREF9137_0471 or rch:RUM_09930 | -
Propionyladenylate:Coa Propionyltransferase | CoA + Propionyladenylate <-> AMP + H+ + Propionyl-CoA | cytosol | 6.2.1.1, 6.2.1.17 | pdn:HMPREF9137_0471 or rch:RUM_09930 | -
PTAALT-RXN | Propionyl-CoA + Phosphate <-> Propionyl phosphate + CoA | cytosol | 2.3.1.-, 2.3.1.222, 2.3.1.8 | pdn:HMPREF9137_0318 | -
ATP:propanoate phosphotransferase | ATP + Propionate <-> ADP + Propionyl phosphate | cytosol | 2.7.2.1, 2.7.2.15 | pdn:HMPREF9137_0319 | -
2-Oxobutanoate formate lyase | 2-Oxobutyrate + CoA <-> Formate + Propionyl-CoA | cytosol | 2.3.1.-, 2.3.1.54 | pdn:HMPREF9137_1860 | -
2-oxobutanoate:ferredoxin 2-oxidoreductase (CoA-propanoylating) | CoA + 2-Oxobutyrate + 2 Oxidizedferredoxin <-> CO2 + H+ + Propionyl-CoA + 2 Reducedferredoxin | cytosol | 1.2.7.1, 1.2.7.2 | ccoh:SAMEA4530647_2228 | -